Propanoate metabolism in Streptomyces griseus subsp. griseus (strain JCM 4626 / NBRC 13350)
Subsystem of Path2Models BMID000000140768, a genome-scale metabolic model of Streptomyces griseus subsp. griseus (strain JCM 4626 / NBRC 13350). It holds 21 reactions and 42 genes.
The model assigns no subsystems; reactions are grouped by the KEGG pathway of their KEGG reaction, so a group may be only a fragment of its pathway. Arrows are two-way because the pipeline did not curate directions.

reaction | equation | compartment | EC | gene rule | PMID
MNXR341_i: Acetyl-CoA:acetyl-CoA C-acetyltransferase | CoA + acetoacetyl-CoA(4-) <-> 2 acetyl-CoA(4-) | intracellular | 2.3.1.16, 2.3.1.9 | SGR_1380 or SGR_2138 or SGR_4215 or SGR_4450 or SGR_5170 or SGR_5494 or SGR_6835 or SGR_994 | -
MNXR3607_i: 3-Oxopropanoate:NAD+ oxidoreductase (decarboxylating, CoA-acetylating) | CoA + 3-oxopropanoate + NAD(+) <-> NADH(2-) + CO(2) + acetyl-CoA(4-) | intracellular | 1.2.1.-, 1.2.1.18, 1.2.1.27 | SGR_1215 or SGR_4838 | -
MNXR5704_i: 3-Oxopropanoate:NADP+ oxidoreductase (decarboxylating, CoA-acetylating) | CO(2) + acetyl-CoA(4-) + NADPH <-> CoA + 3-oxopropanoate + NADP(+) | intracellular | 1.2.1.-, 1.2.1.18 | SGR_1215 or SGR_4838 | -
MNXR32735_i: beta-alanine:2-oxoglutarate aminotransferase | 3-oxopropanoate + L-glutamate <-> beta-alanine zwitterion + 2-oxoglutarate | intracellular | 2.6.1.19, 2.6.1.55 | SGR_3382 or SGR_1232 or SGR_1829 | -
MNXR738_i: L-Alanine:3-oxopropanoate aminotransferase | 3-oxopropanoate + L-alanine zwitterion <-> beta-alanine zwitterion + pyruvate | intracellular | 2.6.1.18 | SGR_1232 or SGR_1829 or SGR_3382 | -
MNXR8994_i: 3-oxopropanoate:NADP+ oxidoreductase (CoA-malonylating) | H(+) + malonyl-CoA(5-) + NADPH <-> CoA + 3-oxopropanoate + NADP(+) | intracellular | 1.2.1.-, 1.2.1.18, 1.2.1.75 | SGR_1215 or SGR_4838 | -
MNXR358_i: Acetyl-CoA:carbon-dioxide ligase (ADP-forming) | H(+) + malonyl-CoA(5-) + ADP + phosphate <-> acetyl-CoA(4-) + ATP + bicarbonate | intracellular | 6.4.1.2 | SGR_5087 or SGR_2621 or SGR_4758 | -
MNXR4384_i: Propanoyl-CoA:carbon-dioxide ligase (ADP-forming) | H(+) + (S)-methylmalonyl-CoA(5-) + ADP + phosphate <-> ATP + bicarbonate + propionyl-CoA(4-) | intracellular | 6.4.1.3 | SGR_2616 or SGR_3093 | -
MNXR3609_i: (S)-Methylmalonate semialdehyde:NAD+ oxidoreductase (CoA-propanoylating) | CoA + NAD(+) + (S)-methylmalonate semialdehyde <-> NADH(2-) + CO(2) + propionyl-CoA(4-) | intracellular | 1.2.1.27 | SGR_1215 or SGR_4838 | -
MNXR15324_i: 3-Oxopropanoate:NAD+ oxidoreductase (decarboxylating, CoA-acetylating) | H(+) + NADH(2-) + (R)-methylmalonyl-CoA(5-) <-> CoA + NAD(+) + (S)-methylmalonate semialdehyde | intracellular | 1.2.1.18 | SGR_1215 or SGR_4838 | -
MNXR4501_i: propanoyl-CoA:phosphate propanoyltransferase | CoA + propanoyl phosphate <-> propionyl-CoA(4-) + phosphate | intracellular | 2.3.1.8, 2.3.1.n10 | SGR_2111 | -
MNXR5630_i: Propionyladenylate:CoA propionyltransferase | H(+) + AMP + propionyl-CoA(4-) <-> CoA + propanoyl-AMP(1-) | intracellular | 6.2.1.1, 6.2.1.17 | SGR_1334 or SGR_3326 | -
MNXR5887_i: ATP:propanoate adenylyltransferase | H(+) + ATP + propionate <-> diphosphate(3-) + propanoyl-AMP(1-) | intracellular | 2.8.3.1, 6.2.1.1, 6.2.1.17 | SGR_1334 or SGR_3326 | -
MNXR59645_i: Propanoyl-CoA:(acceptor) 2,3-oxidoreductase | Electron-transferring flavoprotein + propionyl-CoA(4-) <-> a reduced electron-transfer flavoprotein + acryloyl-CoA(4-) | intracellular | 1.3.8.7, 1.3.99.3 | SGR_1563 or SGR_4769 or SGR_5810 or SGR_6453 or SGR_995 | -
MNXR4458_i: 3-Hydroxypropionyl-CoA hydro-lyase | H2O + acryloyl-CoA(4-) <-> 3-hydroxypropanoyl-CoA(4-) | intracellular | 4.2.1.116, 4.2.1.17 | SGR_1217 or SGR_1219 or SGR_3090 or SGR_5500 or SGR_6832 or SGR_993 | -
MNXR4375_i: ATP:propanoate phosphotransferase | ATP + propionate <-> propanoyl phosphate + ADP | intracellular | 2.7.2.1, 2.7.2.15 | SGR_2112 | -
MNXR8529_i: 1-aminocyclopropane-1-carboxylate aminohydrolase (isomerizing) | NH4(+) + 2-oxobutanoate <-> 1-aminocyclopropanecarboxylic acid zwitterion + H2O | intracellular | 3.5.99.7 | SGR_2267 or SGR_2954 | -
MNXR4958_i: Succinate:CoA ligase (ADP-forming) | ADP + phosphate + succinyl-CoA(5-) <-> CoA + succinate(2-) + ATP | intracellular | 6.2.1.4, 6.2.1.5 | SGR_2722 or SGR_2723 | -
MNXR55927_i: Succinate:CoA ligase (GDP-forming) | H(+) + CoA + succinate(2-) + GTP <-> GDP(2-) + phosphate + succinyl-CoA(5-) | intracellular | 6.2.1.4 | SGR_2722 or SGR_2723 | -
MNXR3604_i: (R)-Methylmalonyl-CoA CoA-carbonylmutase | succinyl-CoA(5-) <-> (R)-methylmalonyl-CoA(5-) | intracellular | 5.4.99.2 | SGR_2120 or SGR_2730 or SGR_6745 or SGR_6746 | -
MNXR3601_i: Methylmalonyl-CoA epimerase | (R)-methylmalonyl-CoA(5-) <-> (S)-methylmalonyl-CoA(5-) | intracellular | 5.1.99.1 | SGR_2139 | -